A KEGG organism pathway
Organism: Prosthecochloris sp. SCSIO W1101 (Prokaryotes > Bacteria > Chlorobiota > Prosthecochloris) (part 2 of 6)
The steps and any description are KEGG's general ones. This genome's genes are matched to them by orthology.

## Reaction sequence 9
5. 7,8-Dihydroneopterin 3'-triphosphate <=> 6-Carboxy-5,6,7,8-tetrahydropterin. 7,8-Dihydroneopterin 3'-triphosphate + H2O <=> 6-Carboxy-5,6,7,8-tetrahydropterin + Acetaldehyde + Triphosphate (R09959, EC 4.1.2.50). Catalysed by 6-pyruvoyltetrahydropterin/6-carboxytetrahydropterin synthase: OO006_05050, OO006_09075.
6. 6-Carboxy-5,6,7,8-tetrahydropterin <=> 7-Carboxy-7-carbaguanine. 6-Carboxy-5,6,7,8-tetrahydropterin <=> 7-Carboxy-7-carbaguanine + Ammonia (R10002, EC 4.3.99.3). Catalysed by 7-carboxy-7-deazaguanine synthase: OO006_09425.
7. 7-Carboxy-7-carbaguanine <=> 7-Cyano-7-carbaguanine. 2 ATP + Ammonia + 7-Carboxy-7-carbaguanine <=> 2 AMP + 2 Diphosphate + 7-Cyano-7-carbaguanine (R09978, EC 6.3.4.20). Catalysed by 7-cyano-7-deazaguanine synthase: queC (OO006_10620).
8. 7-Cyano-7-carbaguanine <=> 7-Aminomethyl-7-carbaguanine. 7-Aminomethyl-7-carbaguanine + 2 NADP+ <=> 7-Cyano-7-carbaguanine + 2 NADPH + 2 H+ (R07605, EC 1.7.1.13). Catalysed by 7-cyano-7-deazaguanine reductase: queF (OO006_10940).

## Reaction sequence 10
1. Chorismate <=> Anthranilate. Chorismate + Ammonia <=> Anthranilate + Pyruvate + H2O (R00985, EC 4.1.3.27). Catalysed by anthranilate synthase component I: trpE (OO006_09140); anthranilate synthase component II: OO006_02410. Alternatively: Chorismate + L-Glutamine <=> Anthranilate + Pyruvate + L-Glutamate (R00986, EC 4.1.3.27). Catalysed by anthranilate synthase component I: trpE; anthranilate synthase component II: OO006_02410.
2. Anthranilate <=> N-(5-Phospho-D-ribosyl)anthranilate. N-(5-Phospho-D-ribosyl)anthranilate + Diphosphate <=> Anthranilate + 5-Phospho-alpha-D-ribose 1-diphosphate (R01073, EC 2.4.2.18). Catalysed by anthranilate phosphoribosyltransferase: trpD (OO006_10810).
3. N-(5-Phospho-D-ribosyl)anthranilate <=> 1-(2-Carboxyphenylamino)-1-deoxy-D-ribulose 5-phosphate (R03509, EC 5.3.1.24). Catalysed by phosphoribosylanthranilate isomerase: OO006_04715.
4. 1-(2-Carboxyphenylamino)-1-deoxy-D-ribulose 5-phosphate <=> Indoleglycerol phosphate. 1-(2-Carboxyphenylamino)-1-deoxy-D-ribulose 5-phosphate <=> Indoleglycerol phosphate + CO2 + H2O (R03508, EC 4.1.1.48). Catalysed by indole-3-glycerol phosphate synthase: trpC (OO006_11170).
5. Indoleglycerol phosphate <=> L-Tryptophan. L-Serine + Indoleglycerol phosphate <=> L-Tryptophan + D-Glyceraldehyde 3-phosphate + H2O (R02722, EC 4.2.1.20). Catalysed by tryptophan synthase alpha chain: trpA (OO006_10610); tryptophan synthase beta chain: trpB (OO006_10660); tryptophan synthase beta chain: OO006_12350.

## Reaction sequence 11
1. L-Aspartate <=> 4-Phospho-L-aspartate. ATP + L-Aspartate <=> ADP + 4-Phospho-L-aspartate (R00480, EC 2.7.2.4). Catalysed by aspartate kinase: lysC (OO006_13570); bifunctional aspartokinase / homoserine dehydrogenase 1: thrA (OO006_12915).
2. 4-Phospho-L-aspartate <=> L-Aspartate 4-semialdehyde. L-Aspartate 4-semialdehyde + Orthophosphate + NADP+ <=> 4-Phospho-L-aspartate + NADPH + H+ (R02291, EC 1.2.1.11). Catalysed by aspartate-semialdehyde dehydrogenase: OO006_02005.
3. L-Aspartate 4-semialdehyde <=> L-Homoserine. L-Homoserine + NAD+ <=> L-Aspartate 4-semialdehyde + NADH + H+ (R01773, EC 1.1.1.3). Catalysed by bifunctional aspartokinase / homoserine dehydrogenase 1: thrA. Alternatively: L-Homoserine + NADP+ <=> L-Aspartate 4-semialdehyde + NADPH + H+ (R01775, EC 1.1.1.3). Catalysed by bifunctional aspartokinase / homoserine dehydrogenase 1: thrA.
4. L-Homoserine <=> O-Phospho-L-homoserine. ATP + L-Homoserine <=> ADP + O-Phospho-L-homoserine (R01771, EC 2.7.1.39). Catalysed by homoserine kinase: OO006_12930.
5. O-Phospho-L-homoserine <=> L-Threonine. O-Phospho-L-homoserine + H2O <=> L-Threonine + Orthophosphate (R01466, EC 4.2.3.1). Catalysed by threonine synthase: thrC (OO006_12935).

## Reaction sequence 12
1. GTP <=> Formamidopyrimidine nucleoside triphosphate. Reaction R00428 (folE), as in step 1 of reaction sequence 9.
2. Formamidopyrimidine nucleoside triphosphate <=> 2,5-Diaminopyrimidine nucleoside triphosphate. Reaction R05046 (folE), as in step 2 of reaction sequence 9.
3. 2,5-Diaminopyrimidine nucleoside triphosphate <=> 2,5-Diamino-6-(5'-triphosphoryl-3',4'-trihydroxy-2'-oxopentyl)-amino-4-oxopyrimidine. Reaction R05048 (folE), as in step 3 of reaction sequence 9.
4. 2,5-Diamino-6-(5'-triphosphoryl-3',4'-trihydroxy-2'-oxopentyl)-amino-4-oxopyrimidine <=> 7,8-Dihydroneopterin 3'-triphosphate. Reaction R04639 (folE), as in step 4 of reaction sequence 9.
5. 7,8-Dihydroneopterin 3'-triphosphate <=> 6-Pyruvoyltetrahydropterin. 7,8-Dihydroneopterin 3'-triphosphate <=> 6-Pyruvoyltetrahydropterin + Triphosphate (R04286, EC 4.2.3.12). Catalysed by 6-pyruvoyltetrahydropterin/6-carboxytetrahydropterin synthase: OO006_05050, OO006_09075.
6. 6-Pyruvoyltetrahydropterin <=> L-threo-Tetrahydrobiopterin. L-threo-Tetrahydrobiopterin + 2 NADP+ <=> 6-Pyruvoyltetrahydropterin + 2 NADPH + 2 H+ (R09990, EC 1.1.1.325). Catalysed by sepiapterin reductase: OO006_09410.

## Reaction sequence 13
1. L-Glutamate <=> N-Acetyl-L-glutamate. Acetyl-CoA + L-Glutamate <=> CoA + N-Acetyl-L-glutamate (R00259, EC 2.3.1.1). Catalysed by amino-acid N-acetyltransferase: OO006_01365; glutamate N-acetyltransferase / amino-acid N-acetyltransferase: argJ (OO006_06135).
2. N-Acetyl-L-glutamate <=> N-Acetyl-L-glutamate 5-phosphate. ATP + N-Acetyl-L-glutamate <=> ADP + N-Acetyl-L-glutamate 5-phosphate (R02649, EC 2.7.2.8). Catalysed by acetylglutamate kinase: argB (OO006_06130).
3. N-Acetyl-L-glutamate 5-phosphate <=> N-Acetyl-L-glutamate 5-semialdehyde. N-Acetyl-L-glutamate 5-semialdehyde + Orthophosphate + NADP+ <=> N-Acetyl-L-glutamate 5-phosphate + NADPH + H+ (R03443, EC 1.2.1.38). Catalysed by N-acetyl-gamma-glutamyl-phosphate reductase: argC (OO006_06140).
4. N-Acetyl-L-glutamate 5-semialdehyde <=> N-Acetylornithine. N-Acetylornithine + 2-Oxoglutarate <=> N-Acetyl-L-glutamate 5-semialdehyde + L-Glutamate (R02283, EC 2.6.1.11). Catalysed by acetylornithine/N-succinyldiaminopimelate aminotransferase: OO006_09820.
5. N-Acetylornithine <=> L-Ornithine. N-Acetylornithine + L-Glutamate <=> L-Ornithine + N-Acetyl-L-glutamate (R02282, EC 2.3.1.35). Catalysed by glutamate N-acetyltransferase / amino-acid N-acetyltransferase: argJ.

## Reaction sequence 14
1. IMP <=> Xanthosine 5'-phosphate. IMP + NAD+ + H2O <=> Xanthosine 5'-phosphate + NADH + H+ (R01130, EC 1.1.1.205). Catalysed by IMP dehydrogenase: guaB (OO006_08320).
2. Xanthosine 5'-phosphate <=> GMP. ATP + Xanthosine 5'-phosphate + Ammonia <=> AMP + Diphosphate + GMP (R01230, EC 6.3.5.2). Catalysed by GMP synthase (glutamine-hydrolysing): guaA (OO006_12515). Alternatively: ATP + Xanthosine 5'-phosphate + L-Glutamine + H2O <=> AMP + Diphosphate + GMP + L-Glutamate (R01231, EC 6.3.5.2). Catalysed by GMP synthase (glutamine-hydrolysing): guaA.
3. GMP <=> GDP. ATP + GMP <=> ADP + GDP (R00332, EC 2.7.4.8). Catalysed by guanylate kinase: gmk (OO006_12130).
4. GDP <=> GTP. ATP + GDP <=> ADP + GTP (R00330, EC 2.7.4.6). Catalysed by nucleoside-diphosphate kinase: OO006_01730.

## Reaction sequence 15
1. UMP <=> UDP. ATP + UMP <=> ADP + UDP (R00158, EC 2.7.4.22). Catalysed by uridylate kinase: pyrH (OO006_02590).
2. UDP <=> UTP. ATP + UDP <=> ADP + UTP (R00156, EC 2.7.4.6). Catalysed by nucleoside-diphosphate kinase: OO006_01730.
3. UTP <=> CTP. ATP + UTP + Ammonia <=> ADP + Orthophosphate + CTP (R00571, EC 6.3.4.2). Catalysed by CTP synthase: OO006_00585. Alternatively: ATP + UTP + L-Glutamine + H2O <=> ADP + Orthophosphate + CTP + L-Glutamate (R00573, EC 6.3.4.2). Catalysed by CTP synthase: OO006_00585.
4. CTP <=> CDP. ATP + CDP <=> ADP + CTP (R00570, EC 2.7.4.6). Catalysed by nucleoside-diphosphate kinase: OO006_01730.

## Reaction sequence 16
1. Sedoheptulose 7-phosphate <=> D-glycero-beta-D-manno-Heptose 7-phosphate (R05645, EC 5.3.1.28). Catalysed by D-sedoheptulose 7-phosphate isomerase: OO006_12965.
2. D-glycero-beta-D-manno-Heptose 7-phosphate <=> D-glycero-beta-D-manno-Heptose 1,7-bisphosphate. ATP + D-glycero-beta-D-manno-Heptose 7-phosphate <=> ADP + D-glycero-beta-D-manno-Heptose 1,7-bisphosphate (R05646, EC 2.7.1.167). Catalysed by D-glycero-beta-D-manno-heptose-7-phosphate kinase: rfaE1 (OO006_05860).
3. D-glycero-beta-D-manno-Heptose 1,7-bisphosphate <=> D-glycero-beta-D-manno-Heptose 1-phosphate. D-glycero-beta-D-manno-Heptose 1,7-bisphosphate + H2O <=> D-glycero-beta-D-manno-Heptose 1-phosphate + Orthophosphate (R05647, EC 3.1.3.82). Catalysed by D-glycero-D-manno-heptose 1,7-bisphosphate phosphatase: OO006_01685.
4. D-glycero-beta-D-manno-Heptose 1-phosphate <=> ADP-D-glycero-beta-D-manno-heptose. ATP + D-glycero-beta-D-manno-Heptose 1-phosphate <=> Diphosphate + ADP-D-glycero-beta-D-manno-heptose (R05644, EC 2.7.7.70). Catalysed by D-glycero-beta-D-manno-heptose 1-phosphate adenylyltransferase: rfaE2 (OO006_12290).
5. ADP-D-glycero-beta-D-manno-heptose <=> ADP-L-glycero-beta-D-manno-heptose (R05176, EC 5.1.3.20). Catalysed by ADP-L-glycero-D-manno-heptose 6-epimerase: rfaD (OO006_07940).

## Reaction sequence 17
1. L-Aspartate <=> Iminoaspartate. L-Aspartate + Oxygen <=> Iminoaspartate + Hydrogen peroxide (R00481, EC 1.4.3.16). Catalysed by L-aspartate oxidase: nadB (OO006_03475).
2. Iminoaspartate <=> Quinolinate. Quinolinate + 2 H2O + Orthophosphate <=> Iminoaspartate + Glycerone phosphate (R04292, EC 2.5.1.72). Catalysed by quinolinate synthase: nadA (OO006_04880).
3. Quinolinate <=> Nicotinate D-ribonucleotide. Nicotinate D-ribonucleotide + Diphosphate + CO2 <=> Quinolinate + 5-Phospho-alpha-D-ribose 1-diphosphate (R03348, EC 2.4.2.19). Catalysed by nicotinate-nucleotide pyrophosphorylase (carboxylating): nadC (OO006_01975).
4. Nicotinate D-ribonucleotide <=> Deamino-NAD+. ATP + Nicotinate D-ribonucleotide <=> Diphosphate + Deamino-NAD+ (R03005, EC 2.7.7.18). Catalysed by nicotinate-nucleotide adenylyltransferase: nadD (OO006_13740).
5. Deamino-NAD+ <=> NAD+. ATP + Deamino-NAD+ + Ammonia <=> AMP + Diphosphate + NAD+ (R00189, EC 6.3.1.5). Catalysed by NAD+ synthase: OO006_03470.

## Reaction sequence 18
1. Pantothenate <=> D-4'-Phosphopantothenate. ATP + Pantothenate <=> ADP + D-4'-Phosphopantothenate (R03018, EC 2.7.1.33). Catalysed by type III pantothenate kinase: OO006_08900.
2. D-4'-Phosphopantothenate <=> (R)-4'-Phosphopantothenoyl-L-cysteine. CTP + D-4'-Phosphopantothenate + L-Cysteine <=> CMP + Diphosphate + (R)-4'-Phosphopantothenoyl-L-cysteine (R04231, EC 6.3.2.5). Catalysed by phosphopantothenoylcysteine decarboxylase / phosphopantothenate---cysteine ligase: coaBC (OO006_12300).
3. (R)-4'-Phosphopantothenoyl-L-cysteine <=> Pantetheine 4'-phosphate. (R)-4'-Phosphopantothenoyl-L-cysteine <=> Pantetheine 4'-phosphate + CO2 (R03269, EC 4.1.1.36). Catalysed by phosphopantothenoylcysteine decarboxylase / phosphopantothenate---cysteine ligase: coaBC.
4. Pantetheine 4'-phosphate <=> Dephospho-CoA. ATP + Pantetheine 4'-phosphate <=> Diphosphate + Dephospho-CoA (R03035, EC 2.7.7.3). Catalysed by pantetheine-phosphate adenylyltransferase: coaD (OO006_07840).
5. Dephospho-CoA <=> CoA. ATP + Dephospho-CoA <=> ADP + CoA (R00130, EC 2.7.1.24). Catalysed by dephospho-CoA kinase: coaE (OO006_06815).

## Reaction sequence 19
1. Pimeloyl-[acyl-carrier protein] <=> 8-Amino-7-oxononanoate. Pimeloyl-[acyl-carrier protein] + L-Alanine <=> 8-Amino-7-oxononanoate + Acyl-carrier protein + CO2 (R10124, EC 2.3.1.47). Catalysed by 8-amino-7-oxononanoate synthase: OO006_01915, OO006_13625.
2. New starting compound: Pimeloyl-CoA <=> 8-Amino-7-oxononanoate. Pimeloyl-CoA + L-Alanine <=> 8-Amino-7-oxononanoate + CoA + CO2 (R03210, EC 2.3.1.47). Catalysed by 8-amino-7-oxononanoate synthase: OO006_01915, OO006_13625.
3. 8-Amino-7-oxononanoate <=> 7,8-Diaminononanoate. S-Adenosyl-L-methionine + 8-Amino-7-oxononanoate <=> S-Adenosyl-4-methylthio-2-oxobutanoate + 7,8-Diaminononanoate (R03231, EC 2.6.1.62). Catalysed by adenosylmethionine---8-amino-7-oxononanoate aminotransferase: bioA (OO006_13605).
4. 7,8-Diaminononanoate <=> Dethiobiotin. ATP + 7,8-Diaminononanoate + CO2 <=> ADP + Orthophosphate + Dethiobiotin (R03182, EC 6.3.3.3). Catalysed by dethiobiotin synthetase: bioD (OO006_13610).
5. Dethiobiotin <=> Biotin. Dethiobiotin + Sulfur donor + 2 S-Adenosyl-L-methionine + 2 e- + 2 H+ <=> Biotin + 2 L-Methionine + 2 5'-Deoxyadenosine (R01078, EC 2.8.1.6). Catalysed by biotin synthase: OO006_03575, bioB (OO006_13630).

## Reaction sequence 20
1. IMP <=> N6-(1,2-Dicarboxyethyl)-AMP. GTP + IMP + L-Aspartate <=> GDP + Orthophosphate + N6-(1,2-Dicarboxyethyl)-AMP (R01135, EC 6.3.4.4). Catalysed by adenylosuccinate synthase: OO006_01590.
2. N6-(1,2-Dicarboxyethyl)-AMP <=> AMP. N6-(1,2-Dicarboxyethyl)-AMP <=> Fumarate + AMP (R01083, EC 4.3.2.2). Catalysed by adenylosuccinate lyase: purB (OO006_07395).
3. AMP <=> ADP. ATP + AMP <=> 2 ADP (R00127, EC 2.7.4.3). Catalysed by adenylate kinase: adk (OO006_06700).
4. ADP <=> ATP. ATP + NDP <=> ADP + Nucleoside triphosphate (R00331, EC 2.7.4.6). Catalysed by nucleoside-diphosphate kinase: OO006_01730.

## Reaction sequence 21
1. D-Ribulose 5-phosphate <=> D-Arabinose 5-phosphate. D-Arabinose 5-phosphate <=> D-Ribulose 5-phosphate (R01530, EC 5.3.1.13). Catalysed by arabinose-5-phosphate isomerase: OO006_11785.
2. D-Arabinose 5-phosphate <=> 3-Deoxy-D-manno-octulosonate 8-phosphate. 3-Deoxy-D-manno-octulosonate 8-phosphate + Orthophosphate <=> Phosphoenolpyruvate + D-Arabinose 5-phosphate + H2O (R03254, EC 2.5.1.55). Catalysed by 2-dehydro-3-deoxyphosphooctonate aldolase (KDO 8-P synthase): kdsA (OO006_13535).
3. 3-Deoxy-D-manno-octulosonate 8-phosphate <=> 3-Deoxy-D-manno-octulosonate. 3-Deoxy-D-manno-octulosonate 8-phosphate + H2O <=> 3-Deoxy-D-manno-octulosonate + Orthophosphate (R03350, EC 3.1.3.45). Catalysed by 3-deoxy-D-manno-octulosonate 8-phosphate phosphatase (KDO 8-P phosphatase): OO006_05480, OO006_13530.
4. 3-Deoxy-D-manno-octulosonate <=> CMP-3-deoxy-D-manno-octulosonate. CTP + 3-Deoxy-D-manno-octulosonate <=> Diphosphate + CMP-3-deoxy-D-manno-octulosonate (R03351, EC 2.7.7.38). Catalysed by 3-deoxy-manno-octulosonate cytidylyltransferase (CMP-KDO synthetase): kdsB (OO006_02325).

## Reaction sequence 22
1. Glycine + Lipoylprotein <=> [Protein]-S8-aminomethyldihydrolipoyllysine + CO2 (R03425, EC 1.4.4.2). Catalysed by glycine cleavage system P protein (glycine dehydrogenase) subunit 1: gcvPA (OO006_10875); glycine cleavage system P protein (glycine dehydrogenase) subunit 2: gcvPB (OO006_00840).
2. [Protein]-S8-aminomethyldihydrolipoyllysine + Tetrahydrofolate <=> Dihydrolipoylprotein + 5,10-Methylenetetrahydrofolate + Ammonia (R04125, EC 2.1.2.10). Catalysed by glycine cleavage system T protein (aminomethyltransferase): gcvT (OO006_02545).
3. Dihydrolipoylprotein <=> Lipoylprotein. Dihydrolipoylprotein + NAD+ <=> Lipoylprotein + NADH + H+ (R03815, EC 1.8.1.4). Catalysed by dihydrolipoyl dehydrogenase: lpdA.
4. From the substrate of step 2: Glycine + Tetrahydrofolate <=> Ammonia + 5,10-Methylenetetrahydrofolate. Glycine + Tetrahydrofolate + NAD+ <=> 5,10-Methylenetetrahydrofolate + Ammonia + CO2 + NADH + H+ (R01221, EC 1.4.1.27). Catalysed by glycine cleavage system P protein (glycine dehydrogenase) subunit 1: gcvPA; glycine cleavage system P protein (glycine dehydrogenase) subunit 2: gcvPB; dihydrolipoyl dehydrogenase: lpdA; glycine cleavage system T protein (aminomethyltransferase): gcvT; glycine cleavage system H protein: gcvH (OO006_10880).

## Reaction sequence 23 (genes listed for only part of it)
1. Acetyl-CoA <=> Malonyl-CoA. ATP + Acetyl-CoA + HCO3- <=> ADP + Orthophosphate + Malonyl-CoA (R00742, EC 6.4.1.2). Catalysed by acetyl-CoA carboxylase, biotin carboxylase subunit: accC (OO006_12740); acetyl-CoA carboxylase carboxyl transferase subunit alpha: OO006_12720; acetyl-CoA carboxylase carboxyl transferase subunit beta: accD (OO006_02455); acetyl-CoA carboxylase biotin carboxyl carrier protein: accB (OO006_12735).
2. Malonyl-CoA <=> Malonyl-[acyl-carrier protein]. Malonyl-CoA + Acyl-carrier protein <=> CoA + Malonyl-[acyl-carrier protein] (R01626, EC 2.3.1.39). Catalysed by [acyl-carrier-protein] S-malonyltransferase: fabD (OO006_00865).
3. From the substrate of step 1: Acetyl-CoA <=> Acetyl-[acyl-carrier protein]. Reaction R01624. No gene is listed for this step.
4. Acetyl-[acyl-carrier protein] + Malonyl-[acyl-carrier protein] <=> Acetoacetyl-[acp]. Reaction R04355 (OO006_13165, fabF), as in step 1 of reaction sequence 1.
Alternative to steps 3-4: Acetyl-CoA + Malonyl-[acyl-carrier protein] <=> Acetoacetyl-[acp]. Acetyl-CoA + Malonyl-[acyl-carrier protein] <=> Acetoacetyl-[acp] + CoA + CO2 (R10707, EC 2.3.1.180). Catalysed by 3-oxoacyl-[acyl-carrier-protein] synthase III: OO006_00870.

## Reaction sequence 24
1. Sulfate <=> Adenylyl sulfate. ATP + Sulfate <=> Diphosphate + Adenylyl sulfate (R00529, EC 2.7.7.4). Catalysed by bifunctional enzyme CysN/CysC: cysN (OO006_02995); sulfate adenylyltransferase subunit 2: cysD (OO006_02990); sulfate adenylyltransferase: sat (OO006_03300).
2. Adenylyl sulfate <=> Sulfite. AMP + Sulfite + FAD <=> Adenylyl sulfate + FADH2 (R08553, EC 1.8.99.2). Catalysed by adenylylsulfate reductase, subunit A: aprA (OO006_03310); adenylylsulfate reductase, subunit B: aprB (OO006_03305).
3. Sulfite <=> Protein-trisulfide. Protein-trisulfide + NAD+ + 3 H2O <=> Protein dithiol + Sulfite + NADH + H+ (R00861, EC 1.8.1.22). Catalysed by dissimilatory sulfite reductase alpha subunit: dsrA (OO006_03210); dissimilatory sulfite reductase beta subunit: dsrB (OO006_03215).
4. Protein-trisulfide <=> Hydrogen sulfide. Hydrogen sulfide + Protein dithiol + 2 p-Benzoquinone <=> Protein-trisulfide + 2 Hydroquinone (R13227, EC 1.8.5.10). Catalysed by [DsrC]-trisulfide reductase subunit M: dsrM (OO006_03255); [DsrC]-trisulfide reductase subunit K: OO006_03260; [DsrC]-trisulfide reductase subunit J: dsrJ (OO006_03265); [DsrC]-trisulfide reductase subunit O: OO006_03270; [DsrC]-trisulfide reductase subunit P: nrfD (OO006_03275).

## Reaction sequence 25 (genes listed for only part of it)
1. Pyruvate + Thiamin diphosphate => 2-(alpha-Hydroxyethyl)thiamine diphosphate. Pyruvate + Thiamin diphosphate <=> 2-(alpha-Hydroxyethyl)thiamine diphosphate + CO2 (R00014, EC 2.2.1.6). Catalysed by acetolactate synthase I/II/III large subunit: OO006_03065; acetolactate synthase I/III small subunit: ilvN.
2. 2-(alpha-Hydroxyethyl)thiamine diphosphate + Enzyme N6-(lipoyl)lysine => [Dihydrolipoyllysine-residue acetyltransferase] S-acetyldihydrolipoyllysine + Thiamin diphosphate. Reaction R03270. No gene is listed for this step.
3. [Dihydrolipoyllysine-residue acetyltransferase] S-acetyldihydrolipoyllysine => Acetyl-CoA + Enzyme N6-(dihydrolipoyl)lysine. Reaction R02569. No gene is listed for this step.
Alternative to steps 1-3: Pyruvate <=> Acetyl-CoA. Pyruvate + CoA + NAD+ <=> Acetyl-CoA + CO2 + NADH + H+ (R00209, EC 1.2.1.104). Catalysed by dihydrolipoyl dehydrogenase: lpdA. Alternatively: 2 Reduced ferredoxin + Acetyl-CoA + CO2 + 2 H+ <=> 2 Oxidized ferredoxin + Pyruvate + CoA (R01196, EC 1.2.7.1, 1.2.7.11). Catalysed by 2-oxoglutarate/2-oxoacid ferredoxin oxidoreductase subunit alpha: OO006_08385, OO006_12710; 2-oxoglutarate/2-oxoacid ferredoxin oxidoreductase subunit beta: OO006_08380, OO006_12715; pyruvate-ferredoxin/flavodoxin oxidoreductase: nifJ (OO006_10890). Alternatively: Pyruvate + CoA + Oxidized flavodoxin <=> Acetyl-CoA + CO2 + Reduced flavodoxin (R10866, EC 1.2.8.1). Catalysed by pyruvate-ferredoxin/flavodoxin oxidoreductase: nifJ.
4. Enzyme N6-(dihydrolipoyl)lysine <=> Enzyme N6-(lipoyl)lysine. Reaction R07618 (lpdA), as in step 6 of reaction sequence 2.

## Reaction sequence 26
1. D-Glucose 1-phosphate <=> dTDP-glucose. dTTP + D-Glucose 1-phosphate <=> Diphosphate + dTDP-glucose (R02328, EC 2.7.7.24). Catalysed by glucose-1-phosphate thymidylyltransferase: rfbA (OO006_02970), OO006_04735.
2. dTDP-glucose <=> dTDP-4-oxo-6-deoxy-D-glucose. dTDP-glucose <=> dTDP-4-oxo-6-deoxy-D-glucose + H2O (R06513, EC 4.2.1.46). Catalysed by dTDP-glucose 4,6-dehydratase: rfbB (OO006_02980).
3. dTDP-4-oxo-6-deoxy-D-glucose <=> dTDP-4-dehydro-beta-L-rhamnose (R06514, EC 5.1.3.13). Catalysed by dTDP-4-dehydrorhamnose 3,5-epimerase: rfbC (OO006_02975).
4. dTDP-4-dehydro-beta-L-rhamnose <=> dTDP-L-rhamnose. dTDP-L-rhamnose + NADP+ <=> dTDP-4-dehydro-beta-L-rhamnose + NADPH + H+ (R02777, EC 1.1.1.133). Catalysed by dTDP-4-dehydrorhamnose reductase: rfbD (OO006_03055).

## Reaction sequence 27
1. 3-Phospho-D-glycerate <=> 3-Phosphonooxypyruvate. 3-Phospho-D-glycerate + NAD+ <=> 3-Phosphonooxypyruvate + NADH + H+ (R01513, EC 1.1.1.95). Catalysed by D-3-phosphoglycerate dehydrogenase / 2-oxoglutarate reductase: OO006_05150.
2. 3-Phosphonooxypyruvate <=> O-Phospho-L-serine. O-Phospho-L-serine + 2-Oxoglutarate <=> 3-Phosphonooxypyruvate + L-Glutamate (R04173, EC 2.6.1.52). Catalysed by phosphoserine aminotransferase: serC (OO006_05155), serC (OO006_05455).
3. O-Phospho-L-serine <=> L-Serine. O-Phospho-L-serine + H2O <=> L-Serine + Orthophosphate (R00582, EC 3.1.3.3). Catalysed by phosphoserine phosphatase: serB (OO006_12520).

## Reaction sequence 28
1. Dimethylallyl diphosphate + Isopentenyl diphosphate <=> Geranyl diphosphate. Dimethylallyl diphosphate + Isopentenyl diphosphate <=> Diphosphate + Geranyl diphosphate (R01658, EC 2.5.1.1). Catalysed by geranylgeranyl diphosphate synthase, type II: OO006_12040, OO006_12080.
2. Geranyl diphosphate + Isopentenyl diphosphate <=> trans,trans-Farnesyl diphosphate. Geranyl diphosphate + Isopentenyl diphosphate <=> Diphosphate + trans,trans-Farnesyl diphosphate (R02003, EC 2.5.1.10). Catalysed by geranylgeranyl diphosphate synthase, type II: OO006_12040, OO006_12080.
3. trans,trans-Farnesyl diphosphate + Isopentenyl diphosphate <=> Geranylgeranyl diphosphate. trans,trans-Farnesyl diphosphate + Isopentenyl diphosphate <=> Diphosphate + Geranylgeranyl diphosphate (R02061, EC 2.5.1.29). Catalysed by geranylgeranyl diphosphate synthase, type II: OO006_12040, OO006_12080.

## Reaction sequence 29
1. L-Glutamate <=> L-Glutamyl 5-phosphate. ATP + L-Glutamate <=> ADP + L-Glutamyl 5-phosphate (R00239, EC 2.7.2.11). Catalysed by glutamate 5-kinase: proB (OO006_09205).
2. L-Glutamyl 5-phosphate <=> L-Glutamate 5-semialdehyde. L-Glutamate 5-semialdehyde + Orthophosphate + NADP+ <=> L-Glutamyl 5-phosphate + NADPH + H+ (R03313, EC 1.2.1.41). Catalysed by glutamate-5-semialdehyde dehydrogenase: OO006_09255.
3. L-Glutamate 5-semialdehyde <=> (S)-1-Pyrroline-5-carboxylate. L-Glutamate 5-semialdehyde <=> (S)-1-Pyrroline-5-carboxylate + H2O (R03314). Non-enzymatic.
4. (S)-1-Pyrroline-5-carboxylate <=> L-Proline. L-Proline + NADP+ <=> (S)-1-Pyrroline-5-carboxylate + NADPH + H+ (R01251, EC 1.5.1.2). Catalysed by pyrroline-5-carboxylate reductase: proC (OO006_01185).

## Reaction sequence 30
1. Phosphatidate <=> CDP-diacylglycerol. CTP + Phosphatidate <=> Diphosphate + CDP-diacylglycerol (R01799, EC 2.7.7.41). Catalysed by phosphatidate cytidylyltransferase: OO006_12195.
2. CDP-diacylglycerol <=> Phosphatidylserine. CDP-diacylglycerol + L-Serine <=> CMP + Phosphatidylserine (R01800, EC 2.7.8.8). Catalysed by CDP-diacylglycerol---serine O-phosphatidyltransferase: pssA (OO006_08520).
3. Phosphatidylserine <=> Phosphatidylethanolamine. Phosphatidylserine <=> Phosphatidylethanolamine + CO2 (R02055, EC 4.1.1.65). Catalysed by phosphatidylserine decarboxylase: OO006_10850.

## Reaction sequence 31
1. Carbamoyl phosphate + L-Ornithine <=> L-Citrulline. Carbamoyl phosphate + L-Ornithine <=> Orthophosphate + L-Citrulline (R01398, EC 2.1.3.3). Catalysed by ornithine carbamoyltransferase: argF (OO006_06125).
2. L-Citrulline + L-Aspartate <=> N-(L-Arginino)succinate. ATP + L-Citrulline + L-Aspartate <=> AMP + Diphosphate + N-(L-Arginino)succinate (R01954, EC 6.3.4.5). Catalysed by argininosuccinate synthase: OO006_06115.
3. N-(L-Arginino)succinate <=> L-Arginine + Fumarate. N-(L-Arginino)succinate <=> Fumarate + L-Arginine (R01086, EC 4.3.2.1). Catalysed by argininosuccinate lyase: OO006_03905, argH (OO006_06105).

## Reaction sequence 32
1. D-Fructose 6-phosphate <=> D-Mannose 6-phosphate. D-Mannose 6-phosphate <=> D-Fructose 6-phosphate (R00772, EC 5.3.1.8). Catalysed by mannose-1-phosphate guanylyltransferase / mannose-6-phosphate isomerase: OO006_02965, OO006_03060.
2. D-Mannose 6-phosphate <=> D-Mannose 1-phosphate (R01818, EC 5.4.2.8). Catalysed by phosphomannomutase: OO006_02960, glmM (OO006_12020).
3. D-Mannose 1-phosphate <=> GDP-mannose. GTP + D-Mannose 1-phosphate <=> Diphosphate + GDP-mannose (R00885, EC 2.7.7.13). Catalysed by mannose-1-phosphate guanylyltransferase: OO006_13070; mannose-1-phosphate guanylyltransferase / mannose-6-phosphate isomerase: OO006_02965, OO006_03060.

## Reaction sequence 33
1. L-Serine <=> O-Acetyl-L-serine. L-Serine + Acetyl-CoA <=> O-Acetyl-L-serine + CoA (R00586, EC 2.3.1.30). Catalysed by serine O-acetyltransferase: cysE (OO006_09060), OO006_13445.
2. O-Acetyl-L-serine + Hydrogen sulfide <=> L-Cysteine. O-Acetyl-L-serine + Hydrogen sulfide <=> L-Cysteine + Acetate (R00897, EC 2.5.1.47). Catalysed by cysteine synthase: cysK (OO006_01750), cysK (OO006_09805).

## Reaction sequence 34
1. GDP-mannose <=> GDP-4-dehydro-6-deoxy-D-mannose. GDP-mannose <=> GDP-4-dehydro-6-deoxy-D-mannose + H2O (R00888, EC 4.2.1.47). Catalysed by GDPmannose 4,6-dehydratase: gmd (OO006_02825).
2. GDP-4-dehydro-6-deoxy-D-mannose <=> GDP-L-fucose. GDP-L-fucose + NADP+ <=> GDP-4-dehydro-6-deoxy-D-mannose + NADPH + H+ (R05692, EC 1.1.1.271). Catalysed by GDP-L-fucose synthase: OO006_02815.

## Reaction sequence 35
1. UDP-glucose <=> UDP-glucuronate. UDP-glucose + H2O + 2 NAD+ <=> UDP-glucuronate + 2 NADH + 2 H+ (R00286, EC 1.1.1.22). Catalysed by UDPglucose 6-dehydrogenase: OO006_05815.
2. UDP-glucuronate <=> UDP-D-galacturonate (R01385, EC 5.1.3.6). Catalysed by UDP-glucuronate 4-epimerase: OO006_08790.

## Reaction sequence 36 (genes listed for only part of it)
1. Acetyl-CoA <=> Pyruvate. Reaction R01196 (OO006_08385, OO006_12710, OO006_08380, OO006_12715, nifJ), as in the alternative to steps 1-3 of reaction sequence 25. Alternatively: Reaction R10866 (nifJ), as in the alternative to steps 1-3 of reaction sequence 25.
2. Pyruvate <=> Phosphoenolpyruvate. ATP + Pyruvate + Orthophosphate <=> AMP + Phosphoenolpyruvate + Diphosphate (R00206, EC 2.7.9.1). Catalysed by pyruvate, orthophosphate dikinase: ppdK (OO006_11275).
3. Phosphoenolpyruvate <=> Oxaloacetate. Reaction R00345. No gene is listed for this step.
Alternative to steps 2-3: Pyruvate <=> Oxaloacetate. ATP + Pyruvate + HCO3- <=> ADP + Orthophosphate + Oxaloacetate (R00344, EC 6.4.1.1). Catalysed by pyruvate carboxylase subunit B: OO006_05510.
4. Oxaloacetate <=> (S)-Malate. Reaction R00342 (mdh), as in step 10 of reaction sequence 2.
5. (S)-Malate <=> Fumarate. Reaction R01082 (fumC), as in step 9 of reaction sequence 2.
6. Fumarate <=> Succinate. Reaction R02164 (OO006_12995, sdhA, OO006_04135, OO006_12990, sdhC, OO006_13835), as in step 8 of reaction sequence 2.
7. Succinate <=> Succinyl-CoA. Reaction R00405 (sucD, sucC), as in step 7 of reaction sequence 2.
8. Succinyl-CoA <=> 2-Oxoglutarate. Reaction R01197 (OO006_08385, OO006_12710, OO006_08380, OO006_12715), as in the alternative to steps 4-5 of reaction sequence 2.
9. 2-Oxoglutarate <=> Isocitrate. Reaction R00267 (OO006_10550), as in step 3 of reaction sequence 2.
10. Isocitrate <=> cis-Aconitate. Reaction R01900 (acnB, acnA), as in step 2 of reaction sequence 2.
11. cis-Aconitate <=> Citrate. Reaction R01325 (acnB, acnA), as in step 2 of reaction sequence 2.
12. Citrate <=> (3S)-Citryl-CoA. Reaction R01322. No gene is listed for this step.
13. (3S)-Citryl-CoA <=> Oxaloacetate + Acetyl-CoA. Reaction R00354. No gene is listed for this step.
Alternative to steps 12-13: Citrate <=> Acetyl-CoA. ATP + Citrate + CoA <=> ADP + Orthophosphate + Acetyl-CoA + Oxaloacetate (R00352, EC 2.3.3.8). Catalysed by ATP-citrate lyase alpha-subunit: OO006_06235; ATP-citrate lyase beta-subunit: OO006_06230.

## Reaction sequence 37 (genes listed for only part of it)
1. CO2 + D-Ribulose 1,5-bisphosphate <=> 3-Phospho-D-glycerate. D-Ribulose 1,5-bisphosphate + CO2 + H2O <=> 2 3-Phospho-D-glycerate (R00024, EC 4.1.1.39). Catalysed by ribulose-bisphosphate carboxylase large chain: OO006_02610.
2. 3-Phospho-D-glycerate <=> 3-Phospho-D-glyceroyl phosphate. Reaction R01512 (OO006_13935), as in step 4 of reaction sequence 6.
3. 3-Phospho-D-glyceroyl phosphate <=> D-Glyceraldehyde 3-phosphate. Reaction R01061 (gap), as in step 5 of reaction sequence 6.
4. D-Glyceraldehyde 3-phosphate <=> Glycerone phosphate. Reaction R01015 (tpiA), as in step 6 of reaction sequence 6.
5. D-Glyceraldehyde 3-phosphate + Glycerone phosphate <=> D-Fructose 1,6-bisphosphate. Reaction R01068 (OO006_06095), as in step 7 of reaction sequence 6.
6. D-Fructose 1,6-bisphosphate <=> D-Fructose 6-phosphate. Reaction R00762 (fbp), as in step 8 of reaction sequence 6.
7. D-Fructose 6-phosphate + D-Glyceraldehyde 3-phosphate <=> D-Erythrose 4-phosphate + D-Xylulose 5-phosphate. Reaction R01067 (tkt, OO006_05340, OO006_07850), as in step 8 of reaction sequence 3.
8. D-Erythrose 4-phosphate + Glycerone phosphate <=> Sedoheptulose 1,7-bisphosphate. Sedoheptulose 1,7-bisphosphate <=> Glycerone phosphate + D-Erythrose 4-phosphate (R01829, EC 4.1.2.13). Catalysed by fructose-bisphosphate aldolase, class II: OO006_06095.
9. From the product of step 7: D-Erythrose 4-phosphate + D-Fructose 6-phosphate <=> Sedoheptulose 7-phosphate + D-Glyceraldehyde 3-phosphate. Reaction R08575 (fsa), as in step 7 of reaction sequence 3.
10. From the product of step 8: Sedoheptulose 1,7-bisphosphate <=> Sedoheptulose 7-phosphate. Reaction R01845. No gene is listed for this step.
11. Sedoheptulose 7-phosphate + D-Glyceraldehyde 3-phosphate <=> D-Ribose 5-phosphate + D-Xylulose 5-phosphate. Reaction R01641 (tkt, OO006_05340, OO006_07850), as in step 6 of reaction sequence 3.

Name of this pathway: Metabolic pathways - Prosthecochloris sp. SCSIO W1101
KEGG pathway prow01100
